Reactions with no subsystem in an organism or community that the file does not name (part 8 of 11)
Subsystem of pairedModel_1A01_Kbase.sbml_5D01_Kbase (ashi198/FBA_analysis), a genome-scale metabolic model of an organism or community that the file does not name. It holds 2263 reactions.

reaction | equation | compartment | EC | gene rule | PMID
5D01_Kbase.sbml_R_rxn00193_c0: glutamate racemase | L Glutamate <=> D Glutamate | cytosol_0 | - | - | -
5D01_Kbase.sbml_R_rxn02008_c0: UDP N acetylmuramoyl L alanine D glutamate ligaseADP forming | ATP + D Glutamate + UDP N acetylmuramoyl L alanine => H plus + ADP + Phosphate + UDP N acetylmuramoyl L alanyl D glutamate | cytosol_0 | - | - | -
5D01_Kbase.sbml_R_rxn01642_c0: 4 imidazolone 5 propanoate amidohydrolase | H plus + H2O + 4 Imidazolone 5 propanoate => N Formimino L glutamate | cytosol_0 | - | - | -
5D01_Kbase.sbml_R_rxn01640_c0: N Formimino L glutamate iminohydrolase | H2O + N Formimino L glutamate <=> NH3 + N Formyl L glutamate | cytosol_0 | - | - | -
5D01_Kbase.sbml_R_rxn01045_c0: L Valine NAD plus oxidoreductasedeaminating | H2O + NAD + L Valine <=> H plus + NADH + NH3 + 3 Methyl 2 oxobutanoate | cytosol_0 | - | - | -
5D01_Kbase.sbml_R_rxn06864_c0: Biotinyl 5 AMP apo carboxylase ligase AMP forming | Biotinyl 5 AMP + Apo carboxylase <=> H plus + AMP + Holo carboxylase | cytosol_0 | - | - | -
5D01_Kbase.sbml_R_rxn08815_c0: Lysophospholipase L1 2 acylglycerophosphoglycerol n C18 0 periplasm | H2O + 1 Acyl sn glycero 3 phosphoglycerol octadecanoyl <=> H plus + Glycerophosphoglycerol + ocdca | cytosol_0 | - | - | -
5D01_Kbase.sbml_R_rxn00058_c0: Ferrocytochrome c oxygen oxidoreductase | 4 H plus + O2 + 4 Cytochrome c2 plus => 2 H2O + 4 Cytochrome c3 plus | cytosol_0 | - | - | -
5D01_Kbase.sbml_R_rxn00145_c0: S Lactate ferricytochrome c 2 oxidoreductase | L Lactate + 2 Cytochrome c3 plus <=> 2 H plus + Pyruvate + 2 Cytochrome c2 plus | cytosol_0 | - | - | -
5D01_Kbase.sbml_R_rxn00411_c0: CTP pyruvate 2 O phosphotransferase | Pyruvate + CTP => H plus + CDP + Phosphoenolpyruvate | cytosol_0 | - | - | -
5D01_Kbase.sbml_R_rxn08119_c0: apolipoprotein N acyltransferase phosphatidylethanolamine periplasm | applipoprotein + phosphatidylethanolamine dihexadecanoyl <=> H plus + 2 Acyl sn glycero 3 phosphoethanolamine n C16 0 + Lipoprotein | cytosol_0 | - | - | -
5D01_Kbase.sbml_R_rxn08821_c0: Lysophospholipase L2 2 acylglycerophosphotidate n C16 1 | H2O + 2 hexadec 9 enoyl sn glycerol 3 phosphate <=> 2 H plus + hexadecenoate + Glycerol 3 phosphate | cytosol_0 | - | - | -
5D01_Kbase.sbml_R_rxn00484_c0: L Tryptophan decarboxy lyase | H plus + L Tryptophan => CO2 + Tryptamine | cytosol_0 | - | - | -
5D01_Kbase.sbml_R_rxn01000_c0: prephenate hydro lyase decarboxylating phenylpyruvate forming | H plus + Prephenate => H2O + CO2 + Phenylpyruvate | cytosol_0 | - | - | -
5D01_Kbase.sbml_R_rxn00999_c0: Phenylpyruvate oxygen oxidoreductase hydroxylating decarboxylating | O2 + Phenylpyruvate => CO2 + 2 Hydroxyphenylacetate | cytosol_0 | - | - | -
5D01_Kbase.sbml_R_rxn00493_c0: L Phenylalanine 2 oxoglutarate aminotransferase | 2 Oxoglutarate + L Phenylalanine <=> L Glutamate + Phenylpyruvate | cytosol_0 | - | - | -
5D01_Kbase.sbml_R_rxn00504_c0: S 1 pyrroline 5 carboxylate NADP plus oxidoreductase | 2 H2O + NADP + 1 Pyrroline 5 carboxylate <=> H plus + L Glutamate + NADPH | cytosol_0 | - | - | -
5D01_Kbase.sbml_R_rxn01603_c0: 7 8 dihydropteroate L glutamate ligase ADP forming | Dihydropteroate + ATP + L Glutamate => H plus + ADP + Phosphate + Dihydrofolate | cytosol_0 | - | - | -
5D01_Kbase.sbml_R_rxn08120_c0: apolipoprotein N acyltransferase phosphatidylglycerol periplasm | applipoprotein + Phosphatidylglycerol dihexadecanoyl <=> H plus + Lipoprotein + 2 Acyl sn glycero 3 phosphoglycerol hexadecanoyl | cytosol_0 | - | - | -
5D01_Kbase.sbml_R_rxn01281_c0: Glycerate NADP plus oxidoreductase | NADP + Glycerate <=> H plus + NADPH + Tartronate semialdehyde | cytosol_0 | - | - | -
5D01_Kbase.sbml_R_rxn01579_c0: L Pipecolate NADP plus 2 oxidoreductase | NADP + L Pipecolate <=> 2 H plus + NADPH + delta1 Piperideine 2 carboxylate | cytosol_0 | - | - | -
5D01_Kbase.sbml_R_rxn09197_c0: Phosphatidylserine decarboxylase n C12 0 | 2 H plus + phosphatidylserine didodecanoyl => CO2 + phosphatidylethanolamine didodecanoyl | cytosol_0 | - | - | -
5D01_Kbase.sbml_R_rxn01453_c0: 3 Hydroxybutanoyl CoA NADP plus oxidoreductase | NADP + R 3 Hydroxybutanoyl CoA <=> H plus + NADPH + Acetoacetyl CoA | cytosol_0 | - | - | -
5D01_Kbase.sbml_R_rxn05322_c0: Butyryl acyl carrier protein malonyl CoA C acyltransferasedecarboxylating oxoacyl and enoyl reducing | 2 H plus + NADH + But 2 enoyl acyl carrier protein => NAD + Butyryl ACP | cytosol_0 | - | - | -
5D01_Kbase.sbml_R_rxn08804_c0: Lysophospholipase L1 2 acylglycerophosphoethanolamine n C14 0 periplasm | H2O + 1 Acyl sn glycero 3 phosphoethanolamine tetradecanoyl <=> H plus + Glycerophosphoethanolamine + Myristic acid | cytosol_0 | - | - | -
5D01_Kbase.sbml_R_rxn10236_c0: anteisopentadecanoyl phosphatidylserine decarboxylase | 2 H plus + Dianteisopentadecanoylphosphatidylserine => CO2 + Dianteisopentadecanoylphosphatidylethanolamine | cytosol_0 | - | - | -
5D01_Kbase.sbml_R_rxn03253_c0: Decanoyl CoA acceptor 2 3 oxidoreductase | H plus + FAD + Decanoyl CoA <=> FADH2 + 2E Decenoyl CoA | cytosol_0 | - | - | -
5D01_Kbase.sbml_R_rxn03245_c0: S Hydroxydecanoyl CoA hydro lyase | S Hydroxydecanoyl CoA <=> H2O + 2E Decenoyl CoA | cytosol_0 | - | - | -
5D01_Kbase.sbml_R_rxn01509_c0: ATP dGMP phosphotransferase | H plus + ATP + dGMP <=> ADP + dGDP | cytosol_0 | - | - | -
5D01_Kbase.sbml_R_rxn01353_c0: ATP dGDP phosphotransferase | ATP + dGDP <=> ADP + dGTP | cytosol_0 | - | - | -
5D01_Kbase.sbml_R_rxn01351_c0: 2 Deoxyguanosine 5 triphosphate diphosphohydrolase | H2O + dGTP => PPi + 2 H plus + dGMP | cytosol_0 | - | - | -
5D01_Kbase.sbml_R_rxn03269_c0: dTDP 6 deoxy L mannose NADP plus 4 oxidoreductase | NADP + GDP L rhamnose <=> H plus + NADPH + GDP 4 oxo L rhamnose | cytosol_0 | - | - | -
5D01_Kbase.sbml_R_rxn09201_c0: Phosphatidylserine decarboxylase n C16 1 | 2 H plus + phosphatidylserine dihexadec 9 enoyl => CO2 + phosphatidylethanolamine dihexadec 9enoyl | cytosol_0 | - | - | -
5D01_Kbase.sbml_R_rxn08352_c0: R08210 | H plus + NADH + 1 Hydroxy 2 methyl 2 butenyl 4 diphosphate => H2O + NAD + DMAPP | cytosol_0 | - | - | -
5D01_Kbase.sbml_R_rxn01213_c0: GPPSYN RXN | DMAPP + Isopentenyldiphosphate => PPi + H plus + Geranyldiphosphate | cytosol_0 | - | - | -
5D01_Kbase.sbml_R_rxn00728_c0: L Kynurenine hydrolase | H2O + L Kynurenine <=> H plus + L Alanine + Anthranilate | cytosol_0 | - | - | -
5D01_Kbase.sbml_R_rxn12644_c0: methionyl aminopeptidase | H2O + ala L Thr L <=> L Alanine + L Threonine | cytosol_0 | - | - | -
5D01_Kbase.sbml_R_rxn12639_c0: RXN0 6976c | H2O + Ala Gln <=> L Alanine + L Glutamine | cytosol_0 | - | - | -
5D01_Kbase.sbml_R_rxn02286_c0: UDP N acetylmuramate L alanine ligase ADP forming | ATP + L Alanine + UDP MurNAc => H plus + ADP + Phosphate + UDP N acetylmuramoyl L alanine | cytosol_0 | - | - | -
5D01_Kbase.sbml_R_rxn08850_c0: Lysophospholipase L2 2 acylglycerophosphoglycerol n C18 0 | H2O + 2 Acyl sn glycero 3 phosphoglycerol octadecanoyl <=> H plus + Glycerophosphoglycerol + ocdca | cytosol_0 | - | - | -
5D01_Kbase.sbml_R_rxn05734_c0: aldehyde dehydrogenase glyoxylate NAD | H2O + NAD + Glyoxalate <=> 2 H plus + NADH + Oxalate | cytosol_0 | - | - | -
5D01_Kbase.sbml_R_rxn08812_c0: Lysophospholipase L1 2 acylglycerophosphoglycerol n C14 1 periplasm | H2O + 1 Acyl sn glycero 3 phosphoglycerol tetradec 7 enoyl <=> H plus + Glycerophosphoglycerol + tetradecenoate | cytosol_0 | - | - | -
5D01_Kbase.sbml_R_rxn05338_c0: 3R 3 Hydroxydecanoyl acyl carrier protein NADP plus oxidoreductase | NADP + R 3 Hydroxydecanoyl acyl carrier protein <=> H plus + NADPH + 3 oxodecanoyl acp | cytosol_0 | - | - | -
5D01_Kbase.sbml_R_rxn08085_c0: 1 tetradec 7 enoyl sn glycerol 3 phosphate O acyltransferase n C14 1 | H plus + 1 tetradec 7 enoyl sn glycerol 3 phosphate + Tetradecenoyl ACP => ACP + 1 2 ditetradec 7 enoyl sn glycerol 3 phosphate | cytosol_0 | - | - | -
5D01_Kbase.sbml_R_rxn08021_c0: acyl acyl carrier protein synthetase n C10 0 | ATP + ACP + Decanoate => PPi + H plus + AMP + Decanoyl ACP | cytosol_0 | - | - | -
5D01_Kbase.sbml_R_rxn01802_c0: Glutaryl CoA acceptor 2 3 oxidoreductase decarboxylating | H plus + FAD + Glutaryl CoA => CO2 + FADH2 + Crotonyl CoA | cytosol_0 | - | - | -
5D01_Kbase.sbml_R_rxn03062_c0: 3 Isopropylmalate NAD plus oxidoreductase | NAD + 3 Isopropylmalate <=> H plus + NADH + 2 isopropyl 3 oxosuccinate | cytosol_0 | - | - | -
5D01_Kbase.sbml_R_rxn08291_c0: D Amino acid dehydrogenase | H plus + H2O + FAD + D Alanine <=> Pyruvate + NH3 + FADH2 | cytosol_0 | - | - | -
5D01_Kbase.sbml_R_rxn00304_c0: GTP pyruvate 2 O phosphotransferase | Pyruvate + GTP => H plus + Phosphoenolpyruvate + GDP | cytosol_0 | - | - | -
5D01_Kbase.sbml_R_rxn08820_c0: Lysophospholipase L2 2 acylglycerophosphotidate n C16 0 | H2O + 2 hexadecanoyl sn glycerol 3 phosphate <=> 2 H plus + Glycerol 3 phosphate + Palmitate | cytosol_0 | - | - | -
5D01_Kbase.sbml_R_rxn01831_c0: Lactaldehyde NAD plus oxidoreductase | NAD + D Lactaldehyde <=> H plus + NADH + 2 Oxopropanal | cytosol_0 | - | - | -
5D01_Kbase.sbml_R_rxn00497_c0: L phenylalanine carboxy lyase phenylethylamine forming | H plus + L Phenylalanine => CO2 + Phenethylamine | cytosol_0 | - | - | -
5D01_Kbase.sbml_R_rxn00611_c0: sn Glycerol 3 phosphate NAD plus 2 oxidoreductase | NAD + Glycerol 3 phosphate <=> H plus + NADH + Glycerone phosphate | cytosol_0 | - | - | -
5D01_Kbase.sbml_R_rxn01573_c0: L Isoleucine NAD plus oxidoreductasedeaminating | H2O + NAD + L Isoleucine <=> H plus + NADH + NH3 + 3MOP | cytosol_0 | - | - | -
5D01_Kbase.sbml_R_rxn01313_c0: 5 6 7 8 tetrahydrobiopterin NAD plus oxidoreductase | H plus + NADH + Dihydrobiopterin <=> NAD + Tetrahydrobiopterin | cytosol_0 | - | - | -
5D01_Kbase.sbml_R_rxn01314_c0: 5 6 7 8 tetrahydrobiopterin NADP plus oxidoreductase | H plus + NADPH + Dihydrobiopterin <=> NADP + Tetrahydrobiopterin | cytosol_0 | - | - | -
5D01_Kbase.sbml_R_rxn08846_c0: Lysophospholipase L2 2 acylglycerophosphoglycerol n C14 0 | H2O + 2 Acyl sn glycero 3 phosphoglycerol tetradecanoyl <=> H plus + Glycerophosphoglycerol + Myristic acid | cytosol_0 | - | - | -
5D01_Kbase.sbml_R_rxn03005_c0: R04326 | 2 H plus + Tetrahydrofolate + N Formyl GAR <=> H2O + 5 10 Methenyltetrahydrofolate + GAR | cytosol_0 | - | - | -
5D01_Kbase.sbml_R_rxn00907_c0: 5 10 methylenetetrahydrofolate NADP plus oxidoreductase | NADP + 5 10 Methylenetetrahydrofolate <=> NADPH + 5 10 Methenyltetrahydrofolate | cytosol_0 | - | - | -
5D01_Kbase.sbml_R_rxn01652_c0: S Aminomethyldihydrolipoylprotein 6S tetrahydrofolate aminomethyltransferase ammonia forming | H2O + 5 10 Methenyltetrahydrofolate <=> H plus + 5 Formyltetrahydrofolate | cytosol_0 | - | - | -
5D01_Kbase.sbml_R_rxn10235_c0: isopentadecanoyl phosphatidylserine decarboxylase | 2 H plus + Diisopentadecanoylphosphatidylserine => CO2 + Diisopentadecanoylphosphatidylethanolamine | cytosol_0 | - | - | -
5D01_Kbase.sbml_R_rxn00313_c0: meso 2 6 diaminoheptanedioate carboxy lyase L lysine forming | H plus + meso 2 6 Diaminopimelate => CO2 + L Lysine | cytosol_0 | - | - | -
5D01_Kbase.sbml_R_rxn00804_c0: L leucine NAD plus oxidoreductase deaminating | H2O + NAD + L Leucine <=> H plus + NADH + NH3 + 4MOP | cytosol_0 | - | - | -
5D01_Kbase.sbml_R_rxn04750_c0: S 3 hydroxyacyl CoA NAD plus oxidoreductase | 4 H plus + NAD + 3S 3 Hydroxyadipyl CoA <=> NADH + 3 Oxoadipyl CoA | cytosol_0 | - | - | -
5D01_Kbase.sbml_R_rxn05325_c0: Octanoyl acyl carrier protein malonyl CoA C acyltransferasedecarboxylating oxoacyl and enoyl reducing | H plus + NADH + 2E Octenoyl acp => NAD + Octanoyl ACP | cytosol_0 | - | - | -
5D01_Kbase.sbml_R_rxn05343_c0: Octanoyl acyl carrier protein malonyl acyl carrier protein C acyltransferase decarboxylating | Malonyl acyl carrierprotein + Octanoyl ACP => CO2 + ACP + 3 oxodecanoyl acp | cytosol_0 | - | - | -
5D01_Kbase.sbml_R_rxn47768_c0: 3 oxo glutaryl acp methyl ester synthase | Malonyl acyl carrierprotein + Malonyl acp methyl ester <=> CO2 + ACP + 3 Ketoglutaryl ACP methyl ester | cytosol_0 | - | - | -
5D01_Kbase.sbml_R_rxn23336_c0: octanoyl GcvH transferase | Octanoyl ACP + Gcv H <=> H plus + ACP + Octanoylated Gcv H | cytosol_0 | - | - | -
5D01_Kbase.sbml_R_rxn08803_c0: Lysophospholipase L1 2 acylglycerophosphoethanolamine n C12 0 periplasm | H2O + 1 Acyl sn glycero 3 phosphoethanolamine dodecanoyl <=> H plus + Glycerophosphoethanolamine + ddca | cytosol_0 | - | - | -
5D01_Kbase.sbml_R_rxn01053_c0: S lactaldehyde NAD plus oxidoreductase | H2O + NAD + L Lactaldehyde <=> 2 H plus + NADH + L Lactate | cytosol_0 | - | - | -
5D01_Kbase.sbml_R_rxn08089_c0: 1 octadec 7 enoyl sn glycerol 3 phosphate O acyltransferase n C18 1 | H plus + 1 octadec 11 enoyl sn glycerol 3 phosphate + Octadecenoyl ACP => ACP + 1 2 dioctadec 11 enoyl sn glycerol 3 phosphate | cytosol_0 | - | - | -
5D01_Kbase.sbml_R_rxn08300_c0: diacylglycerol kinase n C18 1 | ATP + 1 2 Diacyl sn glycerol dioctadec 11 enoyl <=> ADP + 1 2 dioctadec 11 enoyl sn glycerol 3 phosphate | cytosol_0 | - | - | -
5D01_Kbase.sbml_R_rxn08312_c0: CDP diacylglycerol synthetase n C18 1 | CTP + 1 2 dioctadec 11 enoyl sn glycerol 3 phosphate => PPi + H plus + CDP 1 2 dioctadec 11 enoylglycerol | cytosol_0 | - | - | -
5D01_Kbase.sbml_R_rxn05442_c0: 11 methyl trans dodec 2 enoyl ACP NAD plus oxidoreductase A specific | H plus + NADH + 11 methyl trans dodec 2 enoyl ACP => NAD + 11 methyl dodecanoyl ACP | cytosol_0 | - | - | -
5D01_Kbase.sbml_R_rxn00993_c0: 4 fumarylacetoacetate fumarylhydrolase | H plus + Fumarate + Acetoacetate <=> H2O + Fumarylacetoacetate | cytosol_0 | - | - | -
5D01_Kbase.sbml_R_rxn00048_c0: 6 7 Dimethyl 8 1 D ribityllumazine 6 7 dimethyl 8 1 D ribityllumazine 2 3 butanediyltransferase | H plus + 2 6 7 Dimethyl 8 1 D ribityllumazine => Riboflavin + 4 1 D Ribitylamino 5 aminouracil | cytosol_0 | - | - | -
5D01_Kbase.sbml_R_rxn03080_c0: 5 amino 6 D ribitylaminouracil butanedionetransferase | 3 4 dihydroxy 2 butanone4 phosphate + 4 1 D Ribitylamino 5 aminouracil => H plus + Phosphate + 2 H2O + 6 7 Dimethyl 8 1 D ribityllumazine | cytosol_0 | - | - | -
5D01_Kbase.sbml_R_rxn09200_c0: Phosphatidylserine decarboxylase n C16 0 | 2 H plus + phosphatidylserine dihexadecanoyl => CO2 + phosphatidylethanolamine dihexadecanoyl | cytosol_0 | - | - | -
5D01_Kbase.sbml_R_rxn03962_c0: GDP L fucose NADP plus 4 oxidoreductase 3 5 epimerizing | NADP + GDP L fucose <=> H plus + NADPH + GDP 4 dehydro D rhamnose | cytosol_0 | - | - | -
5D01_Kbase.sbml_R_rxn01025_c0: 5 Methylcytosine aminohydrolase | H plus + H2O + 5 Methylcytosine => NH3 + Thymine | cytosol_0 | - | - | -
5D01_Kbase.sbml_R_rxn01146_c0: thymidine phosphate deoxy alpha D ribosyltransferase | Phosphate + Thymidine <=> Thymine + deoxyribose 1 phosphate | cytosol_0 | - | - | -
5D01_Kbase.sbml_R_rxn01986_c0: 2 deoxy D ribose 1 phosphate 1 5 phosphomutase | deoxyribose 1 phosphate <=> deoxyribose 5 phosphate | cytosol_0 | - | - | -
5D01_Kbase.sbml_R_rxn00784_c0: 2 deoxy D ribose 5 phosphate acetaldehyde lyase D glyceraldehyde 3 phosphate forming | deoxyribose 5 phosphate <=> Acetaldehyde + Glyceraldehyde3 phosphate | cytosol_0 | - | - | -
5D01_Kbase.sbml_R_rxn00506_c0: Acetaldehyde NAD plus oxidoreductase | H2O + NAD + Acetaldehyde => 2 H plus + NADH + Acetate | cytosol_0 | - | - | -
5D01_Kbase.sbml_R_rxn00175_c0: Acetate CoA ligase AMP forming | ATP + CoA + Acetate => PPi + H plus + Acetyl CoA + AMP | cytosol_0 | - | - | -
5D01_Kbase.sbml_R_rxn00173_c0: acetyl CoA phosphate acetyltransferase | Phosphate + Acetyl CoA => CoA + Acetylphosphate | cytosol_0 | - | - | -
5D01_Kbase.sbml_R_rxn00225_c0: ATP acetate phosphotransferase | ADP + Acetylphosphate => ATP + Acetate | cytosol_0 | - | - | -
5D01_Kbase.sbml_R_rxn07879_c0: 3 hydroxy 3 4 methylpent 3 en 1 ylglutaryl CoA acetate lyase 7 methyl 3 oxooct 6 enoyl CoA forming | 3 Hydroxy 3 4 methylpent 3 en 1 ylglutaryl CoA <=> Acetate + 7 Methyl 3 oxo 6 octenoyl CoA | cytosol_0 | - | - | -
5D01_Kbase.sbml_R_rxn03146_c0: UDP 3 O 3R 3 hydroxymyristoyl N acetylglucosamine amidohydrolase | H2O + UDP 3 O beta hydroxymyristoyl N acetylglucosamine <=> Acetate + UDP 3 O beta hydroxymyristoyl D glucosamine | cytosol_0 | - | - | -
5D01_Kbase.sbml_R_rxn06723_c0: 3R 3 hydroxymyristoyl acyl carrier protein UDP 3 O 3R 3 hydroxymyristoyl alpha D glucosamine N acetyltransferase | HMA + UDP 3 O beta hydroxymyristoyl D glucosamine => ACP + UDP 2 3 bis3 hydroxytetradecanoylglucosamine | cytosol_0 | - | - | -
5D01_Kbase.sbml_R_rxn03159_c0: UDP 2 3 bis3 hydroxytetradecanoylglucosamine 2 3 bis 3 hydroxytetradecanoyl alpha D glucosaminyl 1 phosphate 2 3 bis3 hydroxytetradecanoyl glucosaminyltransferase | UDP 2 3 bis3 hydroxytetradecanoylglucosamine + Lipid X <=> UDP + Lipid A disaccharide | cytosol_0 | - | - | -
5D01_Kbase.sbml_R_rxn03181_c0: ATP 2 3 2 3 tetrakis3 hydroxytetradecanoyl D glucosaminyl beta D 1 6 glucosaminyl alpha phosphate 4 O phosphotransferase | ATP + Lipid A disaccharide => H plus + ADP + Lipid IVA | cytosol_0 | - | - | -
5D01_Kbase.sbml_R_rxn08851_c0: Lysophospholipase L2 2 acylglycerophosphoglycerol n C18 1 | H2O + 2 Acyl sn glycero 3 phosphoglycerol octadec 11 enoyl <=> H plus + octadecenoate + Glycerophosphoglycerol | cytosol_0 | - | - | -
5D01_Kbase.sbml_R_rxn02475_c0: 2 5 Diamino 6 hydroxy 4 5 phosphoribosylamino pyrimidine 2 aminohydrolase | H plus + H2O + 2 5 Diamino 6 5 phosphoribosylamino 4 pyrimidineone => NH3 + 5 Amino 6 5 phosphoribosylaminouracil | cytosol_0 | - | - | -
5D01_Kbase.sbml_R_rxn02474_c0: 5 amino 6 5 phosphoribitylaminouracil NADP plus 1 oxidoreductase | NADP + 5 Amino 6 5 phosphoribitylaminouracil <=> H plus + NADPH + 5 Amino 6 5 phosphoribosylaminouracil | cytosol_0 | - | - | -
5D01_Kbase.sbml_R_rxn03108_c0: ATP 4 amino 2 methyl 5 phosphomethylpyrimidine phosphotransferase | H plus + ATP + 4 Amino 5 phosphomethyl 2 methylpyrimidine => ADP + 4 Amino 2 methyl 5 diphosphomethylpyrimidine | cytosol_0 | - | - | -
5D01_Kbase.sbml_R_rxn02305_c0: 2 methyl 4 amino 5 hydroxymethylpyrimidine diphosphate 4 methyl 5 2 phosphoethyl thiazole 2 methyl 4 aminopyridine 5 methenyltransferase | 4 Methyl 5 2 phosphoethyl thiazole + 4 Amino 2 methyl 5 diphosphomethylpyrimidine => PPi + Thiamine phosphate | cytosol_0 | - | - | -
5D01_Kbase.sbml_R_rxn23043_c0: thiamin phosphate synthase | 2 H plus + 4 Amino 2 methyl 5 diphosphomethylpyrimidine + 2 2R 5Z 2 Carboxy 4 methylthiazol 52H ylideneethyl phosphate => PPi + CO2 + Thiamine phosphate | cytosol_0 | - | - | -
5D01_Kbase.sbml_R_rxn23042_c0: thiamine phosphate diphosphorylase | 2 H plus + 4 Amino 2 methyl 5 diphosphomethylpyrimidine + 2 2 Carboxy 4 methylthiazol 5 ylethyl phosphate => PPi + CO2 + Thiamine phosphate | cytosol_0 | - | - | -
5D01_Kbase.sbml_R_rxn08813_c0: Lysophospholipase L1 2 acylglycerophosphoglycerol n C16 0 periplasm | H2O + 1 Acyl sn glycero 3 phosphoglycerol hexadecanoyl <=> H plus + Glycerophosphoglycerol + Palmitate | cytosol_0 | - | - | -
5D01_Kbase.sbml_R_rxn00278_c0: L Alanine NAD plus oxidoreductase deaminating | H2O + NAD + L Alanine <=> H plus + Pyruvate + NADH + NH3 | cytosol_0 | - | - | -
5D01_Kbase.sbml_R_rxn02925_c0: L Alanine 3 oxopropanoate aminotransferase | 3 Oxo 2 methylpropanoate + L Alanine <=> Pyruvate + L 3 Amino isobutyrate | cytosol_0 | - | - | -
5D01_Kbase.sbml_R_rxn00328_c0: 4 hydroxy 2 oxoglutarate glyoxylate lyase pyruvate forming | 4 Hydroxy 2 oxoglutarate <=> Pyruvate + Glyoxalate | cytosol_0 | - | - | -
5D01_Kbase.sbml_R_rxn03909_c0: 1 Deoxy D xylulose 5 phosphate pyruvate lyase carboxylating | H plus + Pyruvate + Glyceraldehyde3 phosphate => CO2 + 1 deoxy D xylulose5 phosphate | cytosol_0 | - | - | -
5D01_Kbase.sbml_R_rxn04070_c0: pyridoxine 5 phosphate synthase | 1 deoxy D xylulose5 phosphate + 3 Amino 2 oxopropyl phosphate => H plus + Phosphate + 2 H2O + Pyridoxine phosphate | cytosol_0 | - | - | -
5D01_Kbase.sbml_R_rxn02102_c0: S Ureidoglycolate NAD plus oxidoreductase | NAD + Ureidoglycolate <=> H plus + NADH + Oxalurate | cytosol_0 | - | - | -
5D01_Kbase.sbml_R_rxn01725_c0: Carnitine NAD plus 3 oxidoreductase | NAD + Carnitine <=> H plus + NADH + 3 Dehydrocarnitine | cytosol_0 | - | - | -
5D01_Kbase.sbml_R_rxn00407_c0: CTP aminohydrolase | H plus + H2O + CTP => NH3 + UTP | cytosol_0 | - | - | -
5D01_Kbase.sbml_R_rxn00213_c0: UTP alpha D glucose 1 phosphate uridylyltransferase | UTP + Glucose 1 phosphate => PPi + UDP glucose | cytosol_0 | - | - | -
5D01_Kbase.sbml_R_rxn00214_c0: UDP glucose 4 epimerase | UDP glucose <=> UDP galactose | cytosol_0 | - | - | -
5D01_Kbase.sbml_R_rxn08583_c0: galactosyltransferase I LPS core synthesis | UDP glucose + glucosyl inner core oligosaccharide lipid A => UDP + galactosyl glucosyl inner core oligosaccharide lipid A | cytosol_0 | - | - | -
5D01_Kbase.sbml_R_rxn08619_c0: glucosyltransferase II LPS core synthesis | UDP glucose + galactosyl glucosyl inner core oligosaccharide lipid A => UDP + glucosyl galactosyl glucosyl inner core oligosaccharide lipid A | cytosol_0 | - | - | -
5D01_Kbase.sbml_R_rxn08620_c0: glucosyltransferase III LPS core synthesis | UDP glucose + glucosyl galactosyl glucosyl inner core oligosaccharide lipid A => UDP + glucosyl glucosyl galactosyl glucosyl inner core oligosaccharide lipid A | cytosol_0 | - | - | -
5D01_Kbase.sbml_R_rxn08713_c0: heptosyltransferase IV LPS core synthesis | ADP L glycero D manno heptose + glucosyl glucosyl galactosyl glucosyl inner core oligosaccharide lipid A => ADP + core oligosaccharide lipid A | cytosol_0 | - | - | -
5D01_Kbase.sbml_R_rxn08618_c0: glucosyltransferase I LPS core synthesis | UDP glucose + inner core oligosaccharide lipid A => 4 H plus + UDP + glucosyl inner core oligosaccharide lipid A | cytosol_0 | - | - | -
5D01_Kbase.sbml_R_rxn00529_c0: L tyrosine carboxy lyase tyramine forming | H plus + L Tyrosine => CO2 + Tyramine | cytosol_0 | - | - | -
5D01_Kbase.sbml_R_rxn01646_c0: N Ribosylnicotinamide orthophosphate ribosyltransferase | Phosphate + N Ribosylnicotinamide <=> H plus + Ribose 1 phosphate + Nicotinamide | cytosol_0 | - | - | -
5D01_Kbase.sbml_R_rxn00101_c0: Urea amidohydrolase | 2 H plus + H2O + Urea => CO2 + 2 NH3 | cytosol_0 | - | - | -
5D01_Kbase.sbml_R_rxn05029_c0: ATP cobinamide Cobeta adenosyltransferase | H plus + ATP + Cobinamide => Triphosphate + Adenosyl cobinamide | cytosol_0 | - | - | -
5D01_Kbase.sbml_R_rxn10052_c0: adenylate kinase Inorganic triphosphate | AMP + Triphosphate <=> PPi + ADP | cytosol_0 | - | - | -
5D01_Kbase.sbml_R_rxn00104_c0: polyphosphate kinase | PPi + H plus + ATP <=> ADP + Triphosphate | cytosol_0 | - | - | -
5D01_Kbase.sbml_R_rxn42230_c0: rxn42230 | 2 ATP + Reduced Flavoproteins + 2 CbiII <=> 3 H plus + 2 Triphosphate + 2 Adenosyl cobinamide + Oxidized Flavoproteins | cytosol_0 | - | - | -
5D01_Kbase.sbml_R_rxn02303_c0: Coproporphyrinogen oxygen oxidoreductasedecarboxylating | 2 H plus + O2 + CoproporphyrinogenIII => 2 H2O + 2 CO2 + ProtoporphyrinogenIX | cytosol_0 | - | - | -
5D01_Kbase.sbml_R_rxn08848_c0: Lysophospholipase L2 2 acylglycerophosphoglycerol n C16 0 | H2O + 2 Acyl sn glycero 3 phosphoglycerol hexadecanoyl <=> H plus + Glycerophosphoglycerol + Palmitate | cytosol_0 | - | - | -
5D01_Kbase.sbml_R_rxn01987_c0: R02750 | H plus + ADP + deoxyribose 5 phosphate <=> ATP + Thyminose | cytosol_0 | - | - | -
5D01_Kbase.sbml_R_rxn03538_c0: R05223 | Adenosylcobinamide GDP + alpha Ribazole <=> H plus + GMP + Calomide | cytosol_0 | - | - | -
5D01_Kbase.sbml_R_rxn02085_c0: 4 5 Dihydro 4 oxo 5 imidazolepropanoate hydro lyase | H plus + 4 Imidazolone 5 propanoate <=> H2O + Urocanate | cytosol_0 | - | - | -
5D01_Kbase.sbml_R_rxn08806_c0: Lysophospholipase L1 2 acylglycerophosphoethanolamine n C16 0 periplasm | H2O + 1 Acyl sn glycero 3 phosphoethanolamine hexadecanoyl <=> H plus + Glycerophosphoethanolamine + Palmitate | cytosol_0 | - | - | -
5D01_Kbase.sbml_R_rxn05436_c0: 10 methyl trans dodec 2 enoyl ACP NAD plus oxidoreductase A specific | H plus + NADH + 10 methyl trans dodec 2 enoyl ACP => NAD + 10 methyl dodecanoyl ACP | cytosol_0 | - | - | -
5D01_Kbase.sbml_R_rxn06377_c0: glycine lipoylprotein oxidoreductase decarboxylating and acceptor aminomethylating | H plus + Glycine + Lipoylprotein => CO2 + S Aminomethyldihydrolipoylprotein | cytosol_0 | - | - | -
5D01_Kbase.sbml_R_rxn06600_c0: S aminomethyldihydrolipoylprotein 6S tetrahydrofolate aminomethyltransferase ammonia forming | Tetrahydrofolate + S Aminomethyldihydrolipoylprotein => NH3 + 5 10 Methylenetetrahydrofolate + Dihydrolipolprotein | cytosol_0 | - | - | -
5D01_Kbase.sbml_R_rxn00692_c0: 5 10 Methylenetetrahydrofolate glycine hydroxymethyltransferase | Glycine + H2O + 5 10 Methylenetetrahydrofolate <=> L Serine + Tetrahydrofolate | cytosol_0 | - | - | -
5D01_Kbase.sbml_R_rxn00423_c0: acetyl CoA L serine O acetyltransferase | Acetyl CoA + L Serine => CoA + O Acetyl L serine | cytosol_0 | - | - | -
5D01_Kbase.sbml_R_rxn05733_c0: O3 acetyl L serine thiosulfate 2 amino 2 carboxyethyltransferase reducing L cysteine forming | O Acetyl L serine + H2S2O3 + trdrd => H plus + L Cysteine + Acetate + Sulfite + trdox | cytosol_0 | - | - | -
5D01_Kbase.sbml_R_rxn10234_c0: isotetradecanoyl phosphatidylserine decarboxylase | 2 H plus + Diisotetradecanoylphosphatidylserine => CO2 + Diisotetradecanoylphosphatidylethanolamine | cytosol_0 | - | - | -
5D01_Kbase.sbml_R_rxn01208_c0: R01652 | H plus + 2 isopropyl 3 oxosuccinate => CO2 + 4MOP | cytosol_0 | - | - | -
5D01_Kbase.sbml_R_rxn03136_c0: 1 5 Phosphoribosyl 5 amino 4 N succinocarboxamide imidazole AMP lyase | SAICAR <=> H plus + Fumarate + AICAR | cytosol_0 | - | - | -
5D01_Kbase.sbml_R_rxn08088_c0: 1 octadecanoyl sn glycerol 3 phosphate O acyltransferase n C18 0 | 2 H plus + 1 octadecanoyl sn glycerol 3 phosphate + Octadecanoyl ACP => ACP + 1 2 dioctadecanoyl sn glycerol 3 phosphate | cytosol_0 | - | - | -
5D01_Kbase.sbml_R_rxn08810_c0: Lysophospholipase L1 2 acylglycerophosphoglycerol n C12 0 periplasm | H2O + 1 Acyl sn glycero 3 phosphoglycerol dodecanoyl <=> H plus + ddca + Glycerophosphoglycerol | cytosol_0 | - | - | -
5D01_Kbase.sbml_R_rxn08087_c0: 1 hexadec 7 enoyl sn glycerol 3 phosphate O acyltransferase n C16 1 | H plus + Hexadecenoyl ACP + 1 hexadec 9 enoyl sn glycerol 3 phosphate => ACP + 1 2 dihexadec 9 enoyl sn glycerol 3 phosphate | cytosol_0 | - | - | -
5D01_Kbase.sbml_R_rxn08310_c0: CDP diacylglycerol synthetase n C16 1 | CTP + 1 2 dihexadec 9 enoyl sn glycerol 3 phosphate => PPi + H plus + CDP 1 2 dihexadec 9 enoylglycerol | cytosol_0 | - | - | -
5D01_Kbase.sbml_R_rxn01437_c0: N Formyl L kynurenine amidohydrolase | H2O + N Formylkynurenine <=> H plus + Formate + L Kynurenine | cytosol_0 | - | - | -
5D01_Kbase.sbml_R_rxn00377_c0: S Formylglutathione hydrolase | H2O + S Formylglutathione <=> H plus + GSH + Formate | cytosol_0 | - | - | -
5D01_Kbase.sbml_R_rxn01834_c0: S Lactoylglutathione methylglyoxal lyase isomerizing | R S Lactoylglutathione <=> GSH + 2 Oxopropanal | cytosol_0 | - | - | -
5D01_Kbase.sbml_R_rxn08131_c0: 4 amino 2 methyl 5 phosphomethylpyrimidine synthetase | H2O + NAD + AIR <=> 4 H plus + NADH + 2 Formate + 4 Amino 5 phosphomethyl 2 methylpyrimidine | cytosol_0 | - | - | -
5D01_Kbase.sbml_R_rxn20643_c0: thiC gene name | S Adenosyl L methionine + AIR <=> H plus + Formate + L Methionine + 5 Deoxyadenosine + 4 Amino 5 phosphomethyl 2 methylpyrimidine + CO | cytosol_0 | - | - | -
5D01_Kbase.sbml_R_rxn00126_c0: ATP L methionine S adenosyltransferase | ATP + H2O + L Methionine => PPi + H plus + Phosphate + S Adenosyl L methionine | cytosol_0 | - | - | -
5D01_Kbase.sbml_R_rxn00452_c0: S Adenosyl L methionine L homocysteine S methyltransferase | S Adenosyl L methionine + Homocysteine => H plus + S Adenosyl homocysteine + L Methionine | cytosol_0 | - | - | -
5D01_Kbase.sbml_R_rxn04016_c0: S adenosyl L methionine E prop 1 ene 1 2 3 tricarboxylate 2 O methyltransferase | S Adenosyl L methionine + trans Aconitate <=> S Adenosyl homocysteine + E 3 Methoxycarbonylpent 2 enedioate | cytosol_0 | - | - | -
5D01_Kbase.sbml_R_rxn03395_c0: S adenosyl L methionine 3 all trans octaprenylbenzene 1 2 diol 2 O methyltransferase | S Adenosyl L methionine + 2 Octaprenyl 6 hydroxyphenol <=> H plus + S Adenosyl homocysteine + 2 Octaprenyl 6 methoxyphenol | cytosol_0 | - | - | -
5D01_Kbase.sbml_R_rxn05010_c0: S adenosyl L methionine sarcosine N methyltransferase | H plus + S Adenosyl homocysteine + Dimethylglycine => S Adenosyl L methionine + Sarcosine | cytosol_0 | - | - | -
5D01_Kbase.sbml_R_rxn04704_c0: coproporphyrinogen III S adenosyl L methionine oxidoreductasedecarboxylating | 2 S Adenosyl L methionine + CoproporphyrinogenIII => 2 CO2 + 2 L Methionine + ProtoporphyrinogenIX + 2 5 Deoxyadenosine | cytosol_0 | - | - | -
5D01_Kbase.sbml_R_rxn06077_c0: L methionine oxidized thioredoxin S oxidoreductase | H2O + L Methionine + trdox <=> trdrd + L Methionine S oxide | cytosol_0 | - | - | -
5D01_Kbase.sbml_R_rxn06078_c0: O acetyl L homoserine acetate lyase L homocysteine forming | H2S2O3 + trdrd + O Acetyl L homoserine => H plus + Acetate + Homocysteine + Sulfite + trdox | cytosol_0 | - | - | -
5D01_Kbase.sbml_R_rxn08818_c0: Lysophospholipase L2 2 acylglycerophosphotidate n C14 0 | H2O + 2 tetradecanoyl sn glycerol 3 phosphate <=> 2 H plus + Glycerol 3 phosphate + Myristic acid | cytosol_0 | - | - | -
5D01_Kbase.sbml_R_rxn00992_c0: 3 Hydroxybutanoate NAD plus oxidoreductase | NAD + R 3 Hydroxybutanoate <=> H plus + NADH + Acetoacetate | cytosol_0 | - | - | -
5D01_Kbase.sbml_R_rxn01517_c0: ATP dUMP phosphotransferase | H plus + ATP + dUMP <=> ADP + dUDP | cytosol_0 | - | - | -
5D01_Kbase.sbml_R_rxn02021_c0: Hg NADP plus oxidoreductase | NADP + Hg <=> H plus + NADPH + Hg2 plus | cytosol_0 | - | - | -
5D01_Kbase.sbml_R_rxn01800_c0: Deoxycytidine aminohydrolase | H plus + H2O + Deoxycytidine => NH3 + Deoxyuridine | cytosol_0 | - | - | -
5D01_Kbase.sbml_R_rxn01518_c0: ATP deoxyuridine 5 phosphotransferase | ATP + Deoxyuridine => H plus + ADP + dUMP | cytosol_0 | - | - | -
5D01_Kbase.sbml_R_rxn04113_c0: isopentenyl diphosphate NADP plus oxidoreductase | H plus + NADPH + 1 Hydroxy 2 methyl 2 butenyl 4 diphosphate => H2O + NADP + Isopentenyldiphosphate | cytosol_0 | - | - | -
5D01_Kbase.sbml_R_rxn03843_c0: Farnesyl diphosphate Isopentenyl diphosphate farnesyl cistransferase | Farnesyldiphosphate + Isopentenyldiphosphate => PPi + H plus + trans trans cis Geranylgeranyl diphosphate | cytosol_0 | - | - | -
5D01_Kbase.sbml_R_rxn05441_c0: 9 methyl trans dec 2 enoyl ACP NAD plus oxidoreductase A specific | H plus + NADH + 9 methyl trans dec 2 enoyl ACP => NAD + 9 methyl decanoyl ACP | cytosol_0 | - | - | -
5D01_Kbase.sbml_R_rxn08668_c0: Glycerophosphodiester phosphodiesterase Glycerophosphoserine | H2O + Glycerophosphoserine <=> H plus + L Serine + Glycerol 3 phosphate | cytosol_0 | - | - | -
5D01_Kbase.sbml_R_rxn10231_c0: isohexadecanoyl CDPdiacylglycerol serine O phosphatidyltransferase | L Serine + CDP 1 2 diisohexadecanoylglycerol => 2 H plus + CMP + Diisohexadecanoylphosphatidylserine | cytosol_0 | - | - | -
5D01_Kbase.sbml_R_rxn08548_c0: glycerol 3 phosphate acyltransferase C14 1 | 2 H plus + Glycerol 3 phosphate + Tetradecenoyl ACP => ACP + 1 tetradec 7 enoyl sn glycerol 3 phosphate | cytosol_0 | - | - | -
5D01_Kbase.sbml_R_rxn08798_c0: Lysophospholipase L1 2 acylglycerophosphotidate n C14 1 periplasm | H2O + 1 tetradec 7 enoyl sn glycerol 3 phosphate => 2 H plus + Glycerol 3 phosphate + tetradecenoate | cytosol_0 | - | - | -
5D01_Kbase.sbml_R_rxn05445_c0: 4 methyl trans pent 2 enoyl ACP NAD plus oxidoreductase A specific | H plus + NADH + 4 methyl trans pent 2 enoyl ACP => NAD + 4 methyl pentanoyl ACP | cytosol_0 | - | - | -
5D01_Kbase.sbml_R_rxn00298_c0: UDP N acetyl D glucosamine NAD plus 6 oxidoreductase | UDP N acetylglucosamine + H2O + 2 NAD <=> 3 H plus + 2 NADH + UDP N acetyl D glucosaminouronate | cytosol_0 | - | - | -
5D01_Kbase.sbml_R_rxn05449_c0: 12 methyl trans tridec 2 enoyl ACP NAD plus oxidoreductase A specific | H plus + NADH + 12 methyl trans tridec 2 enoyl ACP => NAD + 12 methyl tridecanoyl ACP | cytosol_0 | - | - | -
5D01_Kbase.sbml_R_rxn02483_c0: 4 Carboxymuconolactone carboxy lyase | H plus + 4 Carboxymuconolactone => CO2 + 3 oxoadipate enol lactone | cytosol_0 | - | - | -
5D01_Kbase.sbml_R_rxn02144_c0: 4 carboxymethylbut 3 en 4 olide enol lactonohydrolase | H2O + 3 oxoadipate enol lactone => H plus + 3 Oxoadipate | cytosol_0 | - | - | -
5D01_Kbase.sbml_R_rxn00834_c0: IMP NAD plus oxidoreductase | IMP + H2O + NAD <=> H plus + NADH + XMP | cytosol_0 | - | - | -
5D01_Kbase.sbml_R_rxn02369_c0: 2 Carboxy 2 5 dihydro 5 oxofuran 2 acetate lyase decyclizing | 4 Carboxymuconolactone <=> H plus + 3 Carboxy cis cis muconate | cytosol_0 | - | - | -
5D01_Kbase.sbml_R_rxn00599_c0: succinyl CoA glycine C succinyltransferase decarboxylating | H plus + Glycine + Succinyl CoA => CoA + CO2 + 5 Aminolevulinate | cytosol_0 | - | - | -
5D01_Kbase.sbml_R_rxn00029_c0: 5 aminolevulinate hydro lyase adding 5 aminolevulinate and cyclizing porphobilinogen forming | 2 5 Aminolevulinate => H plus + 2 H2O + Porphobilinogen | cytosol_0 | - | - | -
5D01_Kbase.sbml_R_rxn08703_c0: S methylmethionine homocysteine transmethylase | Homocysteine + S Methyl L methionine <=> H plus + 2 L Methionine | cytosol_0 | - | - | -
5D01_Kbase.sbml_R_rxn07439_c0: L methionine thioredoxin disulfide S oxidoreductase L methionine R S oxide forming | H2O + L Methionine + trdox <=> trdrd + L Methionine R S oxide | cytosol_0 | - | - | -
5D01_Kbase.sbml_R_rxn05256_c0: AMP sulfite thioredoxin disulfide oxidoreductaseadenosine 5 phosphosulfate forming | trdrd + APS => H plus + AMP + Sulfite + trdox | cytosol_0 | - | - | -
5D01_Kbase.sbml_R_rxn01578_c0: L Pipecolate NAD plus 2 oxidoreductase | NAD + L Pipecolate <=> 2 H plus + NADH + delta1 Piperideine 2 carboxylate | cytosol_0 | - | - | -
5D01_Kbase.sbml_R_rxn03532_c0: precorrin 3A NADH oxygen oxidoreductase 20 hydroxylating | 2 H plus + NADH + O2 + Precorrin 3A => H2O + NAD + Precorrin 3B | cytosol_0 | - | - | -
5D01_Kbase.sbml_R_rxn01499_c0: 3 4 Dihydroxy L phenylalanine carboxy lyase | H plus + L Dopa => CO2 + Dopamine | cytosol_0 | - | - | -
5D01_Kbase.sbml_R_rxn01101_c0: 3 Phospho D glycerate NAD plus 2 oxidoreductase | NAD + 3 Phosphoglycerate <=> H plus + NADH + 3 Phosphonooxypyruvate | cytosol_0 | - | - | -
5D01_Kbase.sbml_R_rxn10233_c0: anteisoheptadecanoyl phosphatidylserine decarboxylase | 2 H plus + Dianteisoheptadecanoylphosphatidylserine => CO2 + Dianteisoheptadecanoylphosphatidylethanolamine | cytosol_0 | - | - | -
5D01_Kbase.sbml_R_rxn03439_c0: CMP 3 deoxy D manno oct 2 ulosonate KDO lipid IVA 3 deoxy D manno oct 2 ulosonate transferase | CMP KDO + KDO lipid IVA <=> H plus + CMP + kdo2 lipid iva | cytosol_0 | - | - | -
5D01_Kbase.sbml_R_rxn08808_c0: Lysophospholipase L1 2 acylglycerophosphoethanolamine n C18 0 periplasm | H plus + H2O + L 2 Lysophosphatidylethanolamine => Glycerophosphoethanolamine + ocdca | cytosol_0 | - | - | -
5D01_Kbase.sbml_R_rxn01073_c0: sn Glycero 3 phosphoethanolamine glycerophosphohydrolase | H2O + Glycerophosphoethanolamine => H plus + Glycerol 3 phosphate + Aminoethanol | cytosol_0 | - | - | -
5D01_Kbase.sbml_R_rxn05328_c0: Hexadecanoyl acyl carrier protein malonyl CoA C acyltransferasedecarboxylating oxoacyl and enoyl reducing | H plus + NADH + 2E Hexadecenoyl acp => NAD + hexadecanoyl acp | cytosol_0 | - | - | -
5D01_Kbase.sbml_R_rxn05460_c0: 3 Oxooctodecanoyl ACP malonyl acyl carrier protein C acyltransferase decarboxylating | Malonyl acyl carrierprotein + hexadecanoyl acp => CO2 + ACP + 3 Oxooctodecanoyl ACP | cytosol_0 | - | - | -
5D01_Kbase.sbml_R_rxn05323_c0: Tetradecanoyl acyl carrier protein malonyl CoA C acyltransferasedecarboxylating oxoacyl and enoyl reducing | 2 H plus + NADH + 2E Tetradecenoyl acp => NAD + Myristoyl ACP | cytosol_0 | - | - | -
5D01_Kbase.sbml_R_rxn05344_c0: Tetradecanoyl acyl carrier protein malonyl acyl carrier protein C acyltransferase decarboxylating | Myristoyl ACP + Malonyl acyl carrierprotein => CO2 + ACP + 3 oxohexadecanoyl acp | cytosol_0 | - | - | -
5D01_Kbase.sbml_R_rxn05336_c0: 3R 3 Hydroxypalmitoyl acyl carrier protein NADP plus oxidoreductase | NADP + R 3 hydroxypalmitoyl acyl carrierprotein <=> NADPH + 3 oxohexadecanoyl acp | cytosol_0 | - | - | -
5D01_Kbase.sbml_R_rxn06848_c0: R05075 | Myristoyl ACP + Lauroyl KDO2 lipid IVA => ACP + kdo2 lipid a | cytosol_0 | - | - | -
5D01_Kbase.sbml_R_rxn08710_c0: RXN0 5118c | 3 H plus + ADP L glycero D manno heptose + kdo2 lipid a => ADP + heptosyl kdo2 lipidA | cytosol_0 | - | - | -
5D01_Kbase.sbml_R_rxn08711_c0: RXN0 5061c | ADP L glycero D manno heptose + heptosyl kdo2 lipidA => ADP + heptosyl heptosyl kdo2 lipidA | cytosol_0 | - | - | -
5D01_Kbase.sbml_R_rxn08708_c0: LPS heptose kinase I LPS core synthesis | ATP + heptosyl heptosyl kdo2 lipidA => 4 H plus + ADP + phospho heptosyl heptosyl kdo2 lipidA | cytosol_0 | - | - | -
5D01_Kbase.sbml_R_rxn08805_c0: Lysophospholipase L1 2 acylglycerophosphoethanolamine n C14 1 periplasm | H2O + 1 Acyl sn glycero 3 phosphoethanolamine tetradec 7 enoyl <=> H plus + Glycerophosphoethanolamine + tetradecenoate | cytosol_0 | - | - | -